257309.4 (emmamglass/PATHGENN): Purine metabolism
Organism: Corynebacterium diphtheriae NCTC 13129
83 reactions and 74 genes.
The model file names no subsystems; reactions are grouped by the subsystem or pathway that their identifiers have in BiGG, VMH, KEGG or MetaCyc, so a group may be only a fragment of its pathway.
The model names genes by KEGG entries, such as rpe:RPE_1761. These are probably homologs, not this organism's own genes.

1. Sulfate Adenylyltransferase, EC 2.7.7.4
   APS + PPi -> Sulfate + ATP  (cytosol)
   Genes: rpe:RPE_1761 or bbt:BBta_6984 or rpc:RPC_4017 or bsym:CIT39_26695 or cad:Curi_c25190 or hel:HELO_1715

2. Adenylylsulfate Kinase, EC 2.7.1.25
   ATP + APS <-> 3-phosphoadenylylsulfate + ADP + H+  (cytosol)
   Genes: rpe:RPE_1761 or bbt:BBta_6984 or rpc:RPC_4017 or bsym:CIT39_26695 or cad:Curi_c25190

3. Adp-Ribose Pyrophosphatase, EC 3.6.1.-, 3.6.1.13, 3.6.1.21
   ADPribose + H2O -> AMP + ribose-5-phosphate + 2 H+  (cytosol)
   Genes: ssyi:EKG83_40780 or ttc:FOKN1_0846

4. GTP diphosphohydrolase (diphosphate-forming), EC 3.6.1.19, 3.6.1.8
   H2O + GTP -> GMP + PPi + 2 H+  (cytosol)
   Genes: cdi:DIP1850 or cted:CTEST_04230 or cst:CLOST_0588

5. Guanylate Kinase, EC 2.7.4.8
   ATP + H+ + GMP <-> ADP + GDP  (cytosol)
   Genes: cdi:DIP1328 or pvn:A7sIIA15_03470

6. 5'-AMP nucleotidase, EC 3.1.3.5
   H2O + GMP <-> Phosphate + Guanosine  (cytosol)
   Genes: ibu:IB211_02952c

7. Guanosine ribohydrolase, EC 3.2.2.1
   H2O + Guanosine <-> Guanine + beta-D-Ribofuranose  (cytosol)
   Genes: cdi:DIP1753 or cdp:CD241_2221 or cdi:DIP1469

8. Deoxyguanosine:orthophosphate ribosyltransferase, EC 2.4.2.1, 2.4.2.4
   Guanine + deoxyribose-1-phosphate -> Deoxyguanosine + Phosphate  (cytosol)
   Genes: cdi:DIP0271

9. dGTP triphosphohydrolase, EC 3.1.5.1
   H2O + dGTP <-> Deoxyguanosine + H+ + Triphosphate  (cytosol)
   Genes: cdi:DIP1703

10. ATP:deoxyguanosine 5'-phosphotransferase, EC 2.7.1.113
   ATP + Deoxyguanosine <-> ADP + H+ + dGMP  (cytosol)
   Genes: rter:IDM49_03820

11. Dgmp Phosphotransferase, EC 2.7.4.12, 2.7.4.8
   ATP + H+ + dGMP <-> ADP + dGDP  (cytosol)
   Genes: cdi:DIP1328 or pvn:A7sIIA15_03470

12. dATP:pyruvate O2-phosphotransferase, EC 2.7.1.40
   dGDP + Phosphoenolpyruvate + H+ <-> Pyruvate + dGTP  (cytosol)
   Genes: cdi:DIP1553

13. GTP:pyruvate 2-O-phosphotransferase, EC 2.7.1.40
   GDP + Phosphoenolpyruvate + H+ <-> Pyruvate + GTP  (cytosol)
   Genes: cdi:DIP1553

14. dATP:pyruvate 2-O-phosphotransferase, EC 2.7.1.40
   dADP + Phosphoenolpyruvate + H+ <-> dATP + Pyruvate  (cytosol)
   Genes: cdi:DIP1553

15. Dadp Phosphotransferase, EC 2.7.4.6
   ATP + dADP <-> ADP + dATP  (cytosol)
   Genes: cdz:CD31A_1786

16. 2'-Deoxyguanosine 5'-triphosphate diphosphohydrolase, EC 3.6.1.-, 3.6.1.19
   dGTP + H2O -> dGMP + PPi + 2 H+  (cytosol)
   Genes: cdi:DIP1850 or cted:CTEST_04230 or cst:CLOST_0588

17. 2'-Deoxyguanosine 5'-monophosphate phosphohydrolase, EC 3.1.3.5
   H2O + dGMP -> Phosphate + Deoxyguanosine  (cytosol)
   Genes: ibu:IB211_02952c

18. Dgdp Phosphotransferase, EC 2.7.4.6
   ATP + dGDP <-> ADP + dGTP  (cytosol)
   Genes: cdz:CD31A_1786

19. 2'-Deoxyguanosine 5'-diphosphate:oxidized-thioredoxin, EC 1.17.4.1
   GDP + trdrd <-> H2O + dGDP + trdox  (cytosol)
   Genes: jpo:G7058_09485 or pzi:CWO85_01355 or cdi:DIP1867 or cdi:DIP1924 or cdi:DIP1865

20. 2'-Deoxyadenosine 5'-diphosphate:oxidized-thioredoxin, EC 1.17.4.1
   ADP + trdrd <-> H2O + dADP + trdox  (cytosol)
   Genes: jpo:G7058_09485 or pzi:CWO85_01355 or cdi:DIP1867 or cdi:DIP1924 or cdi:DIP1865

21. Atp:Damp Phosphotransferase, EC 2.7.4.11, 2.7.4.3
   ATP + H+ + dAMP <-> ADP + dADP  (cytosol)
   Genes: cdi:DIP0541

22. Purine Nucleoside Phosphorylase, EC 2.4.2.1, 2.4.2.15
   Guanine + Ribose 1-phosphate -> Guanosine + Phosphate  (cytosol)
   Genes: cdi:DIP0271

23. Diphosphate 5-Phospho-Alpha-D-Ribosyltransferase, EC 2.4.2.22, 2.4.2.7, 2.4.2.8
   PRPP + Guanine -> PPi + H+ + GMP  (cytosol)
   Genes: syf:Synpcc7942_2454 or cdi:DIP1369 or cpaf:C6V80_01395 or cdh:CDB402_1862

24. Guanine Deaminase, EC 3.5.4.3
   H2O + H+ + Guanine -> NH3 + XAN  (cytosol)
   Genes: rru:Rru_A0650

25. Xanthosine:Orthophosphate Ribosyltransferase, EC 2.4.2.-, 2.4.2.1
   XAN + Ribose 1-phosphate -> Xanthosine + Phosphate  (cytosol)
   Genes: cdi:DIP0271

26. RXN0-363, EC 3.2.2.1, 3.2.2.8
   H2O + Xanthosine <-> D-Ribose + XAN  (cytosol)
   Genes: cdi:DIP1753 or cdp:CD241_2221 or cdi:DIP1469

27. Xmp:Pyrophosphate Phosphoribosyltransferase, EC 2.4.2.22, 2.4.2.8
   PRPP + XAN -> PPi + H+ + XMP  (cytosol)
   Genes: cpaf:C6V80_01395 or cdh:CDB402_1862

28. IMP dehydrogenase, EC 1.1.1.205
   H2O + NAD + IMP <-> NADH + H+ + XMP  (cytosol)
   Genes: cdi:DIP0581 or cau:Caur_0616 or cdi:DIP0580

29. Xanthosine 5'-Phosphate Phosphohydrolase, EC 3.1.3.5
   H2O + XMP -> Phosphate + Xanthosine  (cytosol)
   Genes: ibu:IB211_02952c

30. Gmp Synthetase, EC 6.3.4.1, 6.3.5.2
   ATP + NH3 + XMP -> PPi + AMP + 3 H+ + GMP  (cytosol)
   Genes: cdr:CDHC03_0518 or cdb:CDBH8_1263

31. GMP synthase, EC 6.3.5.2
   H2O + ATP + L-Glutamine + XMP -> PPi + AMP + L-Glutamate + 3 H+ + GMP  (cytosol)
   Genes: cdr:CDHC03_0518 or cdb:CDBH8_1263

32. Inosinase, EC 3.2.2.1, 3.2.2.2
   H2O + Inosine <-> HYXN + beta-D-Ribofuranose  (cytosol)
   Genes: cdi:DIP1753 or cdp:CD241_2221 or cdi:DIP1469

33. Inosine:Phosphate Alpha-D-Ribosyltransferase, EC 2.4.2.1, 2.4.2.15
   HYXN + Ribose 1-phosphate -> Inosine + Phosphate  (cytosol)
   Genes: cdi:DIP0271

34. 5'-AMP nucleotidase, EC 3.1.3.5, 3.1.3.99
   H2O + IMP <-> Phosphate + Inosine  (cytosol)
   Genes: ibu:IB211_02952c

35. Adenosine Deaminase, EC 3.5.4.4
   H2O + H+ + Adenosine <-> NH3 + Inosine  (cytosol)
   Genes: cdi:DIP0638

36. Deoxyinosine:orthophosphate ribosyltransferase, EC 2.4.2.1, 2.4.2.4
   HYXN + deoxyribose-1-phosphate -> Deoxyinosine + Phosphate  (cytosol)
   Genes: cdi:DIP0271

37. Deoxyadenosine Aminohydrolase, EC 3.5.4.4
   H2O + H+ + Deoxyadenosine <-> NH3 + Deoxyinosine  (cytosol)
   Genes: cdi:DIP0638

38. Hypoxanthine Phosphoribosyltransferase, EC 2.4.2.8
   PRPP + HYXN -> PPi + H+ + IMP  (cytosol)
   Genes: cdh:CDB402_1862

39. ADENYLOSUCCINATE-SYNTHASE-RXN, EC 6.3.4.4
   GTP + L-Aspartate + IMP -> Phosphate + GDP + 2 H+ + Adenylosuccinate  (cytosol)
   Genes: cdi:DIP2063

40. 6-N-(1,2-dicarboxyethyl)AMP AMP-lyase, EC 4.3.2.2
   Adenylosuccinate <-> AMP + Fumarate  (cytosol)
   Genes: cdi:DIP1928

41. 6-N-(1,2-Dicarboxyethyl)Amp Amp-Lyase, EC 4.3.2.2
   SAICAR <-> AICAR + Fumarate  (cytosol)
   Genes: cdi:DIP1928

42. 10-Formyltetrahydrofolate:5'-phosphoribosyl-5-amino-4-, EC 2.1.2.3
   10-Formyltetrahydrofolate + AICAR <-> FAICAR + Tetrahydrofolate  (cytosol)
   Genes: cdi:DIP0839

43. Phosphoribosylglycinamide Formyltransferase, EC 2.1.2.2
   10-Formyltetrahydrofolate + GAR <-> H+ + Tetrahydrofolate + N-Formyl-GAR  (cytosol)
   Genes: cdi:DIP0838 or cdi:DIP2057

44. Phosphoribosylformylglycinamidine Synthase, EC 6.3.5.3
   H2O + ATP + L-Glutamine + N-Formyl-GAR -> ADP + Phosphate + L-Glutamate + H+ + 5'-Phosphoribosylformylglycinamidine  (cytosol)
   Genes: cdi:DIP2130

45. Phosphoribosylformylglycinamidine Cyclo-Ligase, EC 6.3.3.1
   5'-Phosphoribosylformylglycinamidine + ATP <-> AIR + ADP + Phosphate + H+  (cytosol)
   Genes: cdi:DIP1919

46. 5-Amino-1-(5-Phospho-D-Ribosyl)Imidazole:Carbon-Dioxide Ligase (Adp-Forming), EC 6.3.4.18
   ATP + H2CO3 + AIR -> 5-phosphoribosyl-5-carboxyaminoimidazole + ADP + Phosphate + 2 H+  (cytosol)
   Genes: cdi:DIP0663

47. IMP 1,2-hydrolase (decyclizing), EC 2.1.2.3, 3.5.4.10
   FAICAR -> H2O + IMP  (cytosol)
   Genes: cdi:DIP0839

48. N-Ribosyladenine Ribohydrolase, EC 3.2.2.1, 3.2.2.7
   H2O + Adenosine <-> Adenine + beta-D-Ribofuranose  (cytosol)
   Genes: cdi:DIP1753 or cdp:CD241_2221 or cdi:DIP1469

49. Purine Nucleoside Phosphorylase, EC 2.4.2.1
   Adenosine + Phosphate <-> Adenine + Ribose 1-phosphate  (cytosol)
   Genes: cdi:DIP0271

50. Deoxyadenosine:orthophosphate ribosyltransferase, EC 2.4.2.1
   Adenine + deoxyribose-1-phosphate -> Deoxyadenosine + Phosphate  (cytosol)
   Genes: cdi:DIP0271

51. ADENPRIBOSYLTRAN-RXN, EC 2.4.2.7, 2.4.2.8
   PRPP + Adenine -> PPi + AMP + H+  (cytosol)
   Genes: syf:Synpcc7942_2454 or cdi:DIP1369 or cdh:CDB402_1862

52. Adenylate Cyclase, Nucleus, EC 4.6.1.1
   ATP -> cAMP + PPi + H+  (cytosol)
   Genes: aba:Acid345_2395 or cdi:DIP0332 or emx:FKV68_21460 or ter:Tery_3412 or rhl:LPU83_pLPU83d0820 or arp:NIES39_E02730 or pser:ABRG53_f005 or lfs:HFV01_24045

53. Adenosine 3',5'-Phosphate 5'-Nucleotidohydrolase, Nucleus, EC 3.1.4.17, 3.1.4.53
   H2O + cAMP -> AMP + H+  (cytosol)
   Genes: malu:KU6B_44110

54. Guanylate Cyclase, Nucleus, EC 4.6.1.1, 4.6.1.2
   GTP -> cGMP + PPi + H+  (cytosol)
   Genes: aba:Acid345_2395 or cdi:DIP0332 or emx:FKV68_21460 or ter:Tery_3412 or rhl:LPU83_pLPU83d0820 or arp:NIES39_E02730 or pser:ABRG53_f005 or lfs:HFV01_24045

55. APS:ATP adenylyltransferase, EC 2.7.7.53
   ATP + APS -> AppppA + Sulfate + H+  (cytosol)
   Genes: aym:YM304_19730 or cdi:DIP1387

56. P1,P4-Bis(5'-Adenosyl)-Tetraphosphate Adenylohydrolase, EC 3.6.1.17, 3.6.1.61
   H2O + AppppA <-> ATP + AMP + H+  (cytosol)
   Genes: tth:TT_C1859 or rch:RUM_04020

57. ADP:ATP adenylyltransferase, EC 2.7.7.53
   ATP + ADP -> Phosphate + H+ + AppppA  (cytosol)
   Genes: aym:YM304_19730 or cdi:DIP1387

58. 2',3'-Cyclic GMP 3'-nucleotidohydrolase, EC 3.1.4.16
   2',3'-Cyclic GMP + H2O <-> Gp + H+  (cytosol)
   Genes: ibu:IB211_02952c

59. 3'-nucleotidase (GMP), EC 3.1.3.6
   H2O + Gp -> Phosphate + Guanosine  (cytosol)
   Genes: ibu:IB211_02952c

60. 2',3'-Cyclic AMP 3'-nucleotidohydrolase, EC 3.1.4.16
   2',3'-Cyclic AMP + H2O <-> 3'-AMP + H+  (cytosol)
   Genes: ibu:IB211_02952c

61. 3'-Adenosine monophosphate phosphohydrolase, EC 3.1.3.6
   H2O + 3'-AMP -> Phosphate + Adenosine  (cytosol)
   Genes: ibu:IB211_02952c

62. 5'-Nucleotidase, EC 3.1.3.5
   H2O + AMP -> Phosphate + Adenosine  (cytosol)
   Genes: ibu:IB211_02952c

63. 2'-Deoxyadenosine 5'-monophosphate phosphohydrolase, EC 3.1.3.5
   dAMP + H2O -> Phosphate + Deoxyadenosine  (cytosol)
   Genes: ibu:IB211_02952c

64. Allantoin Synthetase, EC 4.1.1.-
   5-Hydroxy-2-oxo-4-ureido-2,5-dihydro-1H-imidazole-5-carboxylate + H+ -> Allantoin + CO2  (cytosol)
   Genes: rxy:Rxyl_2841

65. 3.6.4.9-RXN, EC 3.6.1.15, 3.6.1.3, 3.6.1.5
   H2O + ATP -> ADP + Phosphate + H+  (cytosol)
   Genes: cdi:DIP0061 or dhd:Dhaf_3727 or nsn:EXE58_08470 or cdi:DIP2286

66. 5-carboxyamino-1-(5-phospho-D-ribosyl)imidazole carboxymutase, EC 5.4.99.18
   5'-Phosphoribosyl-4-carboxy-5-aminoimidazole -> 5-phosphoribosyl-5-carboxyaminoimidazole + H+  (cytosol)
   Genes: cdi:DIP0664

67. Gtp Diphosphokinase, EC 2.7.6.5
   ATP + GTP <-> AMP + 2 H+ + Guanosine 5'-triphosphate,3'-diphosphate  (cytosol)
   Genes: csh:Closa_3848 or artp:E5206_06395 or cdi:DIP1368

68. Guanosine-5'-Triphosphate,3'-Diphosphate Pyrophosphatase, EC 3.6.1.11, 3.6.1.40
   Guanosine 5'-triphosphate,3'-diphosphate + H2O -> Guanosine 3',5'-bis(diphosphate) + Phosphate + H+  (cytosol)
   Genes: ckp:ckrop_0553 or cdi:DIP0920

69. Guanosine-3',5'-bis(diphosphate) 3'-pyrophosphohydrolase, EC 3.1.7.2
   H2O + Guanosine 3',5'-bis(diphosphate) -> PPi + GDP  (cytosol)
   Genes: csh:Closa_3848 or cdi:DIP1368

70. 1-(5'-Phosphoribosyl)-5-Amino-4-Imidazolecarboxamide:Pyrophosphate Phosphoribosyltransferase, EC 2.4.2.7
   5-Amino-4-imidazolecarboxyamide + PRPP -> AICAR + PPi + H+  (cytosol)
   Genes: syf:Synpcc7942_2454 or cdi:DIP1369

71. P1,P4-Bis(5'-nucleosyl)-tetraphosphate nucleotidohydrolase, EC 3.6.1.17
   XppppX + H2O -> H+ + XMP + XTP  (cytosol)
   Genes: tth:TT_C1859 or rch:RUM_04020

72. XTP pyrophosphohydrolase, EC 3.6.1.-, 3.6.1.19, 3.6.1.66
   XTP + H2O -> XMP + PPi + 2 H+  (cytosol)
   Genes: cdi:DIP1850 or cted:CTEST_04230 or cst:CLOST_0588

73. Bis(5'-Nucleosyl)-Tetraphosphatase (Asymmetrical), EC 3.6.1.17
   GppppG + H2O -> GTP + H+ + GMP  (cytosol)
   Genes: tth:TT_C1859 or rch:RUM_04020

74. Glutamine Ribosylpyrophosphate 5-Phosphate Amidotransferase, EC 2.4.2.14
   H2O + L-Glutamine + PRPP -> PPi + L-Glutamate + H+ + 5-Phosphoribosylamine  (cytosol)
   Genes: cdv:CDVA01_1765

75. Phosphoribosylglycinamide Synthetase, EC 6.3.4.13
   Glycine + 5-Phosphoribosylamine + ATP -> GAR + ADP + Phosphate + H+  (cytosol)
   Genes: cdi:DIP1932

76. ATP:IDP phosphotransferase, EC 2.7.4.6
   ATP + IDP <-> ADP + ITP  (cytosol)
   Genes: cdz:CD31A_1786

77. Inosine 5'-triphosphate pyrophosphohydrolase, EC 3.6.1.-, 3.6.1.19, 3.6.1.8
   ITP + H2O -> IMP + PPi + 2 H+  (cytosol)
   Genes: cdi:DIP1850 or cted:CTEST_04230 or cst:CLOST_0588

78. ATP:ADP phosphatransferase
   ->
   Genes: cdz:CD31A_1786 Closed in the default model.

79. Gdp Phosphotransferase, EC 2.7.4.6
   ATP + GDP <-> ADP + GTP  (cytosol)
   Genes: cdz:CD31A_1786

80. Atp:Didp Phosphotransferase, EC 2.7.4.6
   dIDP + ATP <-> dITP + ADP  (cytosol)
   Genes: cdz:CD31A_1786

81. 2'-Deoxyinosine-5'-triphosphate pyrophosphohydrolase, EC 3.6.1.-, 3.6.1.19
   dITP + H2O -> dIMP + PPi + 2 H+  (cytosol)
   Genes: cdi:DIP1850 or cted:CTEST_04230 or cst:CLOST_0588

82. Adenylokinase, EC 2.7.4.3
   ATP + AMP + H+ <-> 2 ADP  (cytosol)
   Genes: cdi:DIP0541

83. Phosphoribosylaminoimidazole-Succinocarboxamide Synthetase, EC 6.3.2.6
   ATP + L-Aspartate + 5'-Phosphoribosyl-4-carboxy-5-aminoimidazole -> ADP + Phosphate + 2 H+ + SAICAR  (cytosol)
   Genes: cdd:CDCE8392_1817

Genes: rpe:RPE_1761, bbt:BBta_6984, rpc:RPC_4017, bsym:CIT39_26695, cad:Curi_c25190, hel:HELO_1715, ssyi:EKG83_40780, ttc:FOKN1_0846, cdi:DIP1932, cdi:DIP0271, cdi:DIP1850, cted:CTEST_04230, cst:CLOST_0588, ckp:ckrop_0553, cdi:DIP0920, cdi:DIP1928, aba:Acid345_2395, cdi:DIP0332, emx:FKV68_21460, ter:Tery_3412, rhl:LPU83_pLPU83d0820, arp:NIES39_E02730, pser:ABRG53_f005, lfs:HFV01_24045, cdi:DIP0581, cau:Caur_0616, cdi:DIP0580, cdi:DIP1553, cdi:DIP1328, pvn:A7sIIA15_03470, aym:YM304_19730, cdi:DIP1387, cdi:DIP0838, cdi:DIP2057, ibu:IB211_02952c, rxy:Rxyl_2841, jpo:G7058_09485, pzi:CWO85_01355, cdi:DIP1867, cdi:DIP1924, cdi:DIP1865, cdi:DIP0061, dhd:Dhaf_3727, nsn:EXE58_08470, cdi:DIP2286, cdi:DIP0839, cdi:DIP0664, csh:Closa_3848, cdi:DIP1368, artp:E5206_06395, cdi:DIP1753, cdp:CD241_2221, cdi:DIP1469, cdi:DIP1703, cdi:DIP2063, syf:Synpcc7942_2454, cdi:DIP1369, cdh:CDB402_1862, cpaf:C6V80_01395, malu:KU6B_44110, cdi:DIP1919, tth:TT_C1859, rch:RUM_04020, cdi:DIP0638, cdr:CDHC03_0518, cdb:CDBH8_1263, cdi:DIP0663, cdv:CDVA01_1765, cdz:CD31A_1786, rru:Rru_A0650, cdi:DIP2130, cdi:DIP0541, cdd:CDCE8392_1817, rter:IDM49_03820